One subsystem of Path2Models BMID000000142575, a genome-scale metabolic model of Streptomyces hygroscopicus subsp. jinggangensis TL01: 23 reactions and 20 genes.
The model assigns no subsystems; reactions are grouped by the KEGG pathway of their KEGG reaction, so a group may be only a fragment of its pathway. Arrows are two-way because the pipeline did not curate directions.

1. Succinate-semialdehyde:NADP+ oxidoreductase, EC 1.2.1.16, 1.2.1.79
   2 H(+) + succinate(2-) + NADPH <-> 4-oxobutanoate + H2O + NADP(+)  (intracellular)
   Genes: SHJGH_2407 or SHJGH_5641

2. 5-carboxymethyl-2-hydroxymuconic-semialdehyde:NADP+ oxidoreductase, EC 1.1.1.312, 1.2.1.45
   H(+) + H(+) + (3E)-5-oxopent-3-ene-1,2,5-tricarboxylate + NADPH <-> 5-Carboxymethyl-2-hydroxymuconic semialdehyde + H2O + NADP(+)  (intracellular)
   Genes: SHJGH_1550

3. 5-carboxymethyl-2-hydroxymuconic-semialdehyde:NAD+ oxidoreductase, EC 1.1.1.312, 1.2.1.45, 1.2.1.60
   2 H(+) + NADH(2-) + (3E)-5-oxopent-3-ene-1,2,5-tricarboxylate <-> 5-Carboxymethyl-2-hydroxymuconic semialdehyde + H2O + NAD(+)  (intracellular)
   Genes: SHJGH_1550

4. Succinate-semialdehyde:NAD+ oxidoreductase, EC 1.2.1.16, 1.2.1.24
   2 H(+) + NADH(2-) + succinate(2-) <-> 4-oxobutanoate + H2O + NAD(+)  (intracellular)
   Genes: SHJGH_2407 or SHJGH_5641

5. 3,4-dihydroxyphenylethyleneglycol:NAD+ oxidoreductase, EC 1.1.1.1
   3,4-dihydroxyphenylethyleneglycol + NAD(+) <-> H(+) + NADH(2-) + 3,4-dihydroxymandelaldehyde  (intracellular)
   Genes: SHJGH_0298 or SHJGH_1319 or SHJGH_1331

6. 4-[(1R)-2-Amino-1-hydroxyethyl]-1,2-benzenediol:oxygen oxidoreductase(deaminating)(flavin-containing), EC 1.4.3.4
   H(+) + H2O + dioxygen + noradrenaline <-> H(+) + NH4(+) + 3,4-dihydroxymandelaldehyde + hydrogen peroxide  (intracellular)
   Genes: SHJGH_4570

7. 4-[(1R)-1-Hydroxy-2-(methylamino)ethyl]-1,2-benzenediol:oxygen oxidoreductase(deaminating)(flavin-containing), EC 1.4.3.4
   H2O + R-adrenaline + dioxygen <-> 3,4-dihydroxymandelaldehyde + hydrogen peroxide + methylammonium  (intracellular)
   Genes: SHJGH_4570

8. L-Metanephrine:oxygen oxidoreductase (deaminating) (flavin-containing), EC 1.4.3.4
   H(+) + H2O + dioxygen + Metanephrine <-> H(+) + 3-methoxy-4-hydroxyphenylglycolaldehyde + hydrogen peroxide + methylammonium  (intracellular)
   Genes: SHJGH_4570

9. L-Normetanephrine:oxygen oxidoreductase (deaminating) (copper-containing), EC 1.4.3.4
   H2O + dioxygen + L-Normetanephrine <-> NH4(+) + 3-methoxy-4-hydroxyphenylglycolaldehyde + hydrogen peroxide  (intracellular)
   Genes: SHJGH_4570

10. 4-(2-Aminoethyl)-1,2-benzenediol:oxygen oxidoreductase(deaminating)(flavin-containing), EC 1.4.3.21, 1.4.3.4, 1.4.3.6, 1.4.9.2
   H2O + dopamine + dioxygen <-> 3,4-dihydroxyphenylacetaldehyde + NH4(+) + hydrogen peroxide  (intracellular)
   Genes: SHJGH_4570 or SHJGH_6924 or SHJGH_8432

11. 3-Methoxytyramine:oxygen oxidoreductase (deaminating) (copper-containing), EC 1.4.3.4
   H2O + 3-methoxytyramine + dioxygen <-> NH4(+) + hydrogen peroxide + (4-hydroxy-3-methoxyphenyl)acetaldehyde  (intracellular)
   Genes: SHJGH_4570

12. Tyramine:oxygen oxidoreductase(deaminating)(flavin-containing), EC 1.4.3.21, 1.4.3.22, 1.4.3.4, 1.4.3.6, 1.4.9.2
   H2O + dioxygen + tyramine <-> NH4(+) + hydrogen peroxide + (4-hydroxyphenyl)acetaldehyde  (intracellular)
   Genes: SHJGH_4570 or SHJGH_6924 or SHJGH_8432

13. 4-Hydroxyphenylethanol:NAD+ oxidoreductase, EC 1.1.1.1, 1.1.1.90
   H(+) + NADH(2-) + (4-hydroxyphenyl)acetaldehyde <-> 2-(4-hydroxyphenyl)ethanol + NAD(+)  (intracellular)
   Genes: SHJGH_8458

14. L-Tyrosine:oxygen oxidoreductase (deaminating), EC 1.4.3.2
   H(+) + H2O + dioxygen + L-tyrosine zwitterion <-> H(+) + NH4(+) + 3-(4-hydroxyphenyl)pyruvate + hydrogen peroxide  (intracellular)
   Genes: SHJGH_3083 or SHJGH_3296 or SHJGH_4896

15. 4-Hydroxyphenylpyruvate:oxygen oxidoreductase (hydroxylating,decarboxylating), EC 1.13.11.27
   CO(2) + homogentisate <-> 3-(4-hydroxyphenyl)pyruvate + dioxygen  (intracellular)
   Genes: SHJGH_4168 or SHJGH_7330

16. L-tyrosine:2-oxoglutarate aminotransferase, EC 2.6.1.1, 2.6.1.5, 2.6.1.57, 2.6.1.9
   2-oxoglutarate + L-tyrosine zwitterion <-> 3-(4-hydroxyphenyl)pyruvate + L-glutamate  (intracellular)
   Genes: SHJGH_3083 or SHJGH_3296 or SHJGH_4896

17. L-tyrosine:pyruvate aminotransferase, EC 2.6.1.58
   pyruvate + L-tyrosine zwitterion <-> 3-(4-hydroxyphenyl)pyruvate + L-alanine zwitterion  (intracellular)
   Genes: SHJGH_3083 or SHJGH_3296 or SHJGH_4896

18. Homogentisate:oxygen 1,2-oxidoreductase (decyclizing), EC 1.13.11.5
   H(+) + 4-maleylacetoacetate <-> homogentisate + dioxygen  (intracellular)
   Genes: SHJGH_2927

19. 3,4-Dihydroxy-L-phenylalanine carboxy-lyase, EC 4.1.1.25, 4.1.1.28
   H(+) + L-dopa zwitterion <-> CO(2) + dopamine  (intracellular)
   Genes: SHJGH_8247

20. L-tyrosine carboxy-lyase (tyramine-forming), EC 4.1.1.25, 4.1.1.28
   H(+) + L-tyrosine zwitterion <-> CO(2) + tyramine  (intracellular)
   Genes: SHJGH_8247

21. 3-Maleylpyruvate cis-trans-isomerase, EC 5.2.1.2, 5.2.1.4
   3-maleylpyruvate <-> 3-fumarylpyruvate  (intracellular)
   Genes: SHJGH_3180

22. 5-Carboxymethyl-2-hydroxymuconate delta2,delta4-2-oxo,delta3-isomerase, EC 5.3.3.10
   (3E)-5-oxopent-3-ene-1,2,5-tricarboxylate <-> 5-Carboxy-2-oxohept-3-enedioate  (intracellular)
   Genes: SHJGH_3480

23. 4-fumarylacetoacetate fumarylhydrolase, EC 3.7.1.2
   H2O + 4-fumarylacetoacetate(2-) <-> H(+) + acetoacetate + fumarate(2-)  (intracellular)
   Genes: SHJGH_5482

Subsystem: Tyrosine metabolism